Model Exported from COBRA Toolbox (ashi198/GSMM_internship): Biosynthesis of vancomycin group antibiotics
Organism: an organism or community that the file does not name
6 reactions and 9 genes.

1. dTDPglucose 4,6-hydro-lyase
   dTDP-glucose <-> H2O + dTDP-4-oxo-6-deoxy-D-glucose  (unknownCompartment1)
   Genes: WP_102298683.1 or WP_157936709.1 or WP_225998353.1
   Note: Included by getKEGGModelForOrganism (using HMMs)

2. dTDP-3-amino-2,3,6-trideoxy-C-methyl-D-erythro-hexopyranos-4-ulose 5-epimerase
   dTDP-3-amino-2,3,6-trideoxy-C-methyl-D-erythro-hexopyranos-4-ulose <-> dTDP-L-4-oxovancosamine  (unknownCompartment1)
   Genes: WP_102295396.1
   Note: Included by getKEGGModelForOrganism (using HMMs)

3. (S)-3,5-dihydroxyphenylglycine:2-oxoglutarate aminotransferase
   2-Oxoglutarate + 3,5-Dihydroxy-phenylglycine <-> L-Glutamate + 3,5-Dihydroxyphenylglyoxylate  (unknownCompartment1)
   Genes: WP_102364400.1 or WP_198592862.1 or WP_102299810.1
   Note: Included by getKEGGModelForOrganism (using HMMs)

4. rxn04475
   L-Tyrosine + 4-Hydroxyphenylglyoxylate <-> 3-(4-Hydroxyphenyl)pyruvate + L-4-Hydroxyphenylglycine  (unknownCompartment1)
   Genes: WP_102364400.1 or WP_198592862.1 or WP_102299810.1
   Note: Included by getKEGGModelForOrganism (using HMMs)

5. 4-hydroxyphenylpyruvate:oxygen oxidoreductase (decarboxylating)
   Oxygen + 3-(4-Hydroxyphenyl)pyruvate <-> CO2 + (S)-4-Hydroxymandelate  (unknownCompartment1)
   Genes: WP_017100488.1
   Note: Included by getKEGGModelForOrganism (using HMMs)

6. (S)-4-hydroxymandelate:oxygen 1-oxidoreductase
   Oxygen + (S)-4-Hydroxymandelate <-> Hydrogen peroxide + 4-Hydroxyphenylglyoxylate  (unknownCompartment1)
   Genes: WP_017083007.1
   Note: Included by getKEGGModelForOrganism (using HMMs)